# D-Amino acid metabolism - Sinorhizobium meliloti Rm41
KEGG pathway smi00470
Organism: Sinorhizobium meliloti Rm41 (Prokaryotes > Bacteria > Alphaproteobacteria > Sinorhizobium)
Genes are placed on KEGG's reference pathway by orthology. The organism may not use every step.
Class: Metabolism > Metabolism of other amino acids

[Hydroxyproline degradation, trans-4-hydroxy-L-proline => 2-oxoglutarate (module M00948, partly present)]
1. Hydroxyproline <=> cis-4-Hydroxy-D-proline (R03296, EC 5.1.1.8). Catalysed by 4-hydroxyproline epimerase: BN406_06398.
2. cis-4-Hydroxy-D-proline => 1-Pyrroline-4-hydroxy-2-carboxylate. Reaction R11428. No gene is listed for this step.
3. 1-Pyrroline-4-hydroxy-2-carboxylate => 2,5-Dioxopentanoate. 1-Pyrroline-4-hydroxy-2-carboxylate + H2O <=> 2,5-Dioxopentanoate + Ammonia (R02280, EC 3.5.4.22). Catalysed by 1-pyrroline-4-hydroxy-2-carboxylate deaminase: BN406_06407.
4. 2,5-Dioxopentanoate => 2-Oxoglutarate. 2,5-Dioxopentanoate + NADP+ + H2O <=> 2-Oxoglutarate + NADPH + H+ (R00264, EC 1.2.1.26). Catalysed by 2,5-dioxopentanoate dehydrogenase: aldH (BN406_06404).

[Further reactions]
- D-Arginine => 5-Guanidino-2-oxopentanoate. D-Arginine + Acceptor + H2O <=> 5-Guanidino-2-oxopentanoate + Ammonia + Reduced acceptor (R11018, EC 1.4.99.6). Catalysed by D-arginine dehydrogenase: BN406_05813.
- D-Ornithine <=> 5-Amino-2-oxopentanoic acid. D-Ornithine + 2-Oxo acid <=> 5-Amino-2-oxopentanoic acid + D-Amino acid (R02459, EC 2.6.1.21). Catalysed by D-alanine transaminase: BN406_01195, BN406_05037.
- D-Arginine <=> 5-Guanidino-2-oxopentanoate. D-Arginine + 2-Oxo acid <=> 5-Guanidino-2-oxopentanoate + D-Amino acid (R02924, EC 2.6.1.21). Catalysed by D-alanine transaminase: BN406_01195, BN406_05037.
- L-Alanine <=> D-Alanine (R00401, EC 5.1.1.1). Catalysed by alanine racemase: alr (BN406_00863), dadX (BN406_06684).
- D-Alanine <=> Pyruvate. D-Alanine + 2-Oxoglutarate <=> Pyruvate + D-Glutamate (R01148, EC 2.6.1.21). Catalysed by D-alanine transaminase: BN406_01195, BN406_05037.
- D-Alanine => D-Alanyl-D-alanine. ATP + 2 D-Alanine <=> ADP + Orthophosphate + D-Alanyl-D-alanine (R01150, EC 6.3.2.4). Catalysed by D-alanine-D-alanine ligase: ddl (BN406_01994).
- D-Alanine <=> Pyruvate. D-Amino acid + Pyruvate <=> 2-Oxo acid + D-Alanine (R01344, EC 2.6.1.21). Catalysed by D-alanine transaminase: BN406_01195, BN406_05037.
- L-Aspartate <=> D-Aspartate (R00491, EC 5.1.1.13). Catalysed by aspartate racemase: BN406_01902.
- D-Glutamine => D-Glutamate. D-Glutamine + H2O <=> D-Glutamate + Ammonia (R01579, EC 3.5.1.2). Catalysed by glutaminase: glsA (BN406_01519); phosphoribosylformylglycinamidine synthase subunit PurQ / glutaminase: purQ (BN406_01507).
- D-Glutamate => 5-Oxo-D-proline. D-Glutamate <=> 5-Oxo-D-proline + H2O (R01583, EC 4.2.1.48). Catalysed by D-glutamate cyclase: BN406_06782.
- D-Glutamate => UDP-N-acetylmuramoyl-L-alanyl-D-glutamate. ATP + UDP-N-acetylmuramoyl-L-alanine + D-Glutamate <=> ADP + Orthophosphate + UDP-N-acetylmuramoyl-L-alanyl-D-glutamate (R02783, EC 6.3.2.9). Catalysed by UDP-N-acetylmuramoylalanine--D-glutamate ligase: murD (BN406_02001).
- N-Acetyl-D-glutamate <=> N-Acetyl-L-glutamate (R13097, EC 5.1.1.25). Catalysed by L-Ala-D/L-Glu epimerase / N-acetyl-D-glutamate racemase: ycjG (BN406_01567).
- L-Glutamate <=> D-Glutamate (R00260, EC 5.1.1.3). Catalysed by glutamate racemase: murI (BN406_01522).
- D-Phenylalanine => Phenylpyruvate. D-Phenylalanine + H2O + Quinone <=> Phenylpyruvate + Ammonia + Hydroquinone (R01374, EC 1.4.5.1). Catalysed by D-amino-acid dehydrogenase: dadA1 (BN406_06683), dadA3 (BN406_06697).
- D-Phenylalanine <=> Phenylpyruvate. D-Phenylalanine + 2-Oxoglutarate <=> Phenylpyruvate + D-Glutamate (R01582, EC 2.6.1.21). Catalysed by D-alanine transaminase: BN406_01195, BN406_05037.
- LL-2,6-Diaminoheptanedioate <=> meso-2,6-Diaminoheptanedioate (R02735, EC 5.1.1.7). Catalysed by diaminopimelate epimerase: dapF (BN406_03040).
- meso-2,6-Diaminoheptanedioate => L-Lysine. meso-2,6-Diaminoheptanedioate <=> L-Lysine + CO2 (R00451, EC 4.1.1.20). Catalysed by diaminopimelate decarboxylase: lysA (BN406_02507), BN406_06110.
- D-Lysine => 6-Amino-2-oxohexanoate. D-Lysine + 2-Oxo acid <=> 6-Amino-2-oxohexanoate + D-Amino acid (R02851, EC 2.6.1.21). Catalysed by D-alanine transaminase: BN406_01195, BN406_05037.
